L-lysine biosynthesis I in Edwardsiella ictaluri
Subsystem of Edwardsiella_ictaluri_Metacyc (JunGeng/Microbiota-D3), a genome-scale metabolic model of Edwardsiella ictaluri. It holds 9 reactions and 13 genes.

1. 4-hydroxy-tetrahydrodipicolinate synthase, EC 4.3.3.7
   L-aspartate 4-semialdehyde + pyruvate => (2S,4S)-4-hydroxy-2,3,4,5-tetrahydrodipicolinate + H+ + H2O  (system)
   Genes: dapA
   Evidence: PMID 20503968

2. 4-hydroxy-tetrahydrodipicolinate reductase, EC 1.17.1.8
   (2S,4S)-4-hydroxy-2,3,4,5-tetrahydrodipicolinate + NADH-P-OR-NOP + H+ => (S)-2,3,4,5-tetrahydrodipicolinate + NAD(P)+ + H2O  (system)
   Genes: dapB
   Evidence: PMID 4378965

3. tetrahydrodipicolinate succinylase, EC 2.3.1.117
   (S)-2,3,4,5-tetrahydrodipicolinate + succinyl-CoA + H2O => CoA + N-succinyl-2-amino-6-ketopimelate  (system)
   Genes: dapD

4. N-succinyldiaminopimelate-aminotransferase;N-succinyldiaminopimelate aminotransferase, EC 2.6.1.17
   2-oxoglutarate + N-succinyl-L,L-2,6-diaminopimelate <=> L-glutamate + N-succinyl-2-amino-6-ketopimelate  (system)
   Genes: serC or DB741_RS16655

5. aspartate kinase;aspartokinase, EC 2.7.2.4
   ATP + L-aspartate => ADP + L-aspartyl-4-phosphate  (system)
   Genes: lysC or thrA or DB741_RS17540

6. aspartate semialdehyde dehydrogenase;aspartate-beta-semialdehyde dehydrogenase;aspartate-semialdehyde dehydrogenase, EC 1.2.1.11
   L-aspartate 4-semialdehyde + NADP+ + phosphate <=> L-aspartyl-4-phosphate + NADPH + H+  (system)
   Genes: DB741_RS12455 or asd

7. succinyl-diaminopimelate desuccinylase;N-succinyl-L,L-diaminopimelate desuccinylase, EC 3.5.1.18
   N-succinyl-L,L-2,6-diaminopimelate + H2O => L,L-diaminopimelate + succinate  (system)
   Genes: dapE

8. diaminopimelate epimerase, EC 5.1.1.7
   L,L-diaminopimelate <=> meso-diaminopimelate  (system)
   Genes: dapF

9. diaminopimelate decarboxylase, EC 4.1.1.20
   meso-diaminopimelate + H+ => CO2 + L-lysine  (system)
   Genes: lysA